L-methionine biosynthesis I in Rubrobacter xylanophilus
Subsystem of 49319.0 (lanl/friendlyNets), a genome-scale metabolic model of Rubrobacter xylanophilus. It holds 3 reactions.
The model file names no subsystems; reactions are grouped by the subsystem or pathway that their identifiers have in BiGG, VMH, KEGG or MetaCyc, so a group may be only a fragment of its pathway.

1. rxn42332_c0
   (2R)-2-azaniumyl-4-{[(2R)-2-azaniumyl-2-carboxylatoethyl]sulfanyl}butanoate => Homocysteine + Dehydroalanine  (cytosol)

2. rxn41492_c0
   Dehydroalanine => 2-iminiopropanoate  (cytosol)

3. rxn44493_c0
   H2O + 2-iminiopropanoate => NH3 + Pyruvate  (cytosol)